Metabolic pathways - Sinorhizobium meliloti GR4 (part 7 of 10)
KEGG pathway smeg01100
Organism: Sinorhizobium meliloti GR4 (Prokaryotes > Bacteria > Alphaproteobacteria > Sinorhizobium)
Genes are placed on KEGG's reference pathway by orthology. The organism may not use every step.

[Further reactions]
(S)-3-Hydroxybutanoyl-CoA <=> (R)-3-Hydroxybutanoyl-CoA (R03276, EC 5.1.2.3). Catalysed by 3-hydroxyacyl-CoA dehydrogenase / enoyl-CoA hydratase / 3-hydroxybutyryl-CoA epimerase: C770_GR4Chr0529.
(R)-3-Hydroxybutanoyl-CoA <=> Poly-beta-hydroxybutyrate. n (R)-3-Hydroxybutanoyl-CoA <=> Poly-beta-hydroxybutyrate + n CoA (R04254, EC 2.3.1.304). Catalysed by poly[(R)-3-hydroxyalkanoate] polymerase subunit PhaC: C770_GR4Chr1776.
Poly-beta-hydroxybutyrate <=> (R)-3-((R)-3-Hydroxybutanoyloxy)butanoate. Poly-beta-hydroxybutyrate + H2O <=> Poly[(R)-3-hydroxybutanoate]x + (R)-3-((R)-3-Hydroxybutanoyloxy)butanoate (R05118, EC 3.1.1.75). Catalysed by poly(3-hydroxybutyrate) depolymerase: C770_GR4Chr0024.
3-Oxopropanoate <=> beta-Alanine. L-Alanine + 3-Oxopropanoate <=> Pyruvate + beta-Alanine (R00907, EC 2.6.1.18). Catalysed by beta-alanine--pyruvate transaminase: C770_GR4Chr2507, C770_GR4Chr3385.
3-Oxopropanoate <=> beta-Alanine. beta-Alanine + 2-Oxoglutarate <=> 3-Oxopropanoate + L-Glutamate (R00908, EC 2.6.1.19). Catalysed by 4-aminobutyrate aminotransferase: C770_GR4Chr2691, C770_GR4pD0725.
Propanoyl-CoA <=> Propanoyl phosphate. Propanoyl-CoA + Orthophosphate <=> Propanoyl phosphate + CoA (R00921, EC 2.3.1.8). Catalysed by phosphate acetyltransferase: C770_GR4pC1175, C770_GR4pD0613.
Methylmalonate <=> (R)-Methylmalonyl-CoA. Methylmalonate + CoA + ATP <=> (R)-Methylmalonyl-CoA + AMP + Diphosphate (R03383, EC 6.2.1.-). Catalysed by malonyl-CoA/methylmalonyl-CoA synthetase: C770_GR4pC1357.
Propanoyl-CoA <=> Enzyme N6-(S-propyldihydrolipoyl)lysine. Propanoyl-CoA + Enzyme N6-(dihydrolipoyl)lysine <=> CoA + Enzyme N6-(S-propyldihydrolipoyl)lysine (R10998, EC 2.3.1.168). Catalysed by 2-oxoisovalerate dehydrogenase E2 component (dihydrolipoyl transacylase): C770_GR4Chr3064.
2,5-Dichloro-4-oxohex-2-enedioate <=> 2,5-Dichloro-carboxymethylenebut-2-en-4-olide. 2,5-Dichloro-carboxymethylenebut-2-en-4-olide + H2O <=> 2,5-Dichloro-4-oxohex-2-enedioate (R06835, EC 3.1.1.45). Catalysed by carboxymethylenebutenolidase: C770_GR4Chr0758.
L-Glutamate <=> L-Glutamine. L-Glutamine + H2O <=> L-Glutamate + Ammonia (R00256, EC 3.5.1.2, 6.3.5.5). Catalysed by glutaminase: C770_GR4Chr1837; carbamoyl-phosphate synthase large subunit: C770_GR4Chr1601, C770_GR4pD0844; carbamoyl-phosphate synthase small subunit: C770_GR4Chr2426; phosphoribosylformylglycinamidine synthase subunit PurQ / glutaminase: C770_GR4Chr1825.
L-Glutamate <=> D-Glutamate (R00260, EC 5.1.1.3). Catalysed by glutamate racemase: C770_GR4Chr1840.
2-Oxoglutarate <=> L-Glutamate. 2 L-Glutamate + NADP+ <=> L-Glutamine + 2-Oxoglutarate + NADPH + H+ (R00114, EC 1.4.1.13). Catalysed by glutamate synthase (NADPH) large chain: C770_GR4Chr2938; glutamate synthase (NADPH) small chain: C770_GR4Chr2937.
L-Glutamate <=> (S)-1-Pyrroline-5-carboxylate. (S)-1-Pyrroline-5-carboxylate + NAD+ + 2 H2O <=> L-Glutamate + NADH + H+ (R00707, EC 1.2.1.88). Catalysed by RHH-type transcriptional regulator, proline utilization regulon repressor / proline dehydrogenase / delta 1-pyrroline-5-carboxylate dehydrogenase: C770_GR4Chr0476.
2-Oxoglutarate <=> L-Glutamate. L-Glutamate + NAD+ + H2O <=> 2-Oxoglutarate + Ammonia + NADH + H+ (R00243, EC 1.4.1.2). Catalysed by glutamate dehydrogenase: C770_GR4Chr3411.
Glyoxylate <=> 2-Hydroxy-3-oxopropanoate. 2 Glyoxylate <=> 2-Hydroxy-3-oxopropanoate + CO2 (R00013, EC 4.1.1.47). Catalysed by tartronate-semialdehyde synthase: C770_GR4pD0228.
Glyoxylate <=> Glycolate. Glycolate + NADP+ <=> Glyoxylate + NADPH + H+ (R00465, EC 1.1.1.79). Catalysed by glyoxylate/hydroxypyruvate reductase: C770_GR4Chr0158, C770_GR4pC0384.
(4R)-4-Hydroxy-2-oxoglutarate <=> L-erythro-4-Hydroxyglutamate. L-erythro-4-Hydroxyglutamate + 2-Oxoglutarate <=> (4R)-4-Hydroxy-2-oxoglutarate + L-Glutamate (R05052, EC 2.6.1.1). Catalysed by aspartate aminotransferase: C770_GR4Chr2430, C770_GR4Chr3382.
L-erythro-4-Hydroxyglutamate <=> L-1-Pyrroline-3-hydroxy-5-carboxylate. L-1-Pyrroline-3-hydroxy-5-carboxylate + NAD+ + 2 H2O <=> L-erythro-4-Hydroxyglutamate + NADH + H+ (R04444, EC 1.2.1.88). Catalysed by RHH-type transcriptional regulator, proline utilization regulon repressor / proline dehydrogenase / delta 1-pyrroline-5-carboxylate dehydrogenase: C770_GR4Chr0476.
L-erythro-4-Hydroxyglutamate <=> L-1-Pyrroline-3-hydroxy-5-carboxylate. L-1-Pyrroline-3-hydroxy-5-carboxylate + NADP+ + 2 H2O <=> L-erythro-4-Hydroxyglutamate + NADPH + H+ (R04445, EC 1.2.1.88). Catalysed by RHH-type transcriptional regulator, proline utilization regulon repressor / proline dehydrogenase / delta 1-pyrroline-5-carboxylate dehydrogenase: C770_GR4Chr0476.
L-erythro-4-Hydroxyglutamate <=> L-4-Hydroxyglutamate semialdehyde. L-erythro-4-Hydroxyglutamate + NADH + H+ <=> L-4-Hydroxyglutamate semialdehyde + NAD+ + H2O (R05051, EC 1.2.1.88). Catalysed by RHH-type transcriptional regulator, proline utilization regulon repressor / proline dehydrogenase / delta 1-pyrroline-5-carboxylate dehydrogenase: C770_GR4Chr0476.
(4R)-4-Hydroxy-2-oxoglutarate <=> L-erythro-4-Hydroxyglutamate. D-Aspartate + (4R)-4-Hydroxy-2-oxoglutarate <=> Oxaloacetate + L-erythro-4-Hydroxyglutamate (R05053, EC 2.6.1.21). Catalysed by D-alanine transaminase: C770_GR4Chr1483, C770_GR4pC1394.
Glyoxylate <=> Glycolate. Glycolate + Acceptor <=> Glyoxylate + Reduced acceptor (R00476, EC 1.1.99.14). Catalysed by glycolate dehydrogenase FAD-linked subunit: C770_GR4Chr0773; glycolate dehydrogenase FAD-binding subunit: C770_GR4Chr0774; glycolate dehydrogenase iron-sulfur subunit: C770_GR4Chr0775.
L-Serine + Glyoxylate <=> Glycine + Hydroxypyruvate. L-Serine + Pyruvate <=> Hydroxypyruvate + L-Alanine (R00585, EC 2.6.1.51). Catalysed by alanine-glyoxylate transaminase / serine-glyoxylate transaminase / serine-pyruvate transaminase: C770_GR4pC0561.
Pyridoxine <=> Pyridoxine phosphate. ATP + Pyridoxine <=> ADP + Pyridoxine phosphate (R01909, EC 2.7.1.35). Catalysed by pyridoxine kinase: C770_GR4Chr3410.
Hydroxypyruvate <=> 2-Hydroxy-3-oxopropanoate (R01394, EC 5.3.1.22). Catalysed by hydroxypyruvate isomerase: C770_GR4pD0229.
Glycine <=> L-2-Amino-3-oxobutanoic acid. Acetyl-CoA + Glycine <=> CoA + L-2-Amino-3-oxobutanoic acid (R00371, EC 2.3.1.29). Catalysed by glycine C-acetyltransferase: C770_GR4Chr2422.
Glycine <=> L-Threonine. L-Threonine <=> Glycine + Acetaldehyde (R00751, EC 4.1.2.48). Catalysed by threonine aldolase: C770_GR4Chr2939.
L-Threonine <=> L-2-Amino-3-oxobutanoic acid. L-Threonine + NAD+ <=> L-2-Amino-3-oxobutanoic acid + NADH + H+ (R01465, EC 1.1.1.103). Catalysed by threonine 3-dehydrogenase: C770_GR4Chr2421.
Ammonia <=> Carbamoyl phosphate. ATP + Ammonia + HCO3- <=> ADP + Carbamoyl phosphate + H2O (R00150, EC 2.7.2.2). Catalysed by carbamate kinase: C770_GR4pC1120.
L-Aspartate <=> D-Aspartate (R00491, EC 5.1.1.13). Catalysed by aspartate racemase: C770_GR4Chr2134.
Pyruvate <=> (S)-Lactate. (S)-Lactate + 2 Ferricytochrome c <=> Pyruvate + 2 Ferrocytochrome c + 2 H+ (R00196, EC 1.1.2.3). Catalysed by L-lactate dehydrogenase (cytochrome): C770_GR4Chr0463, C770_GR4pD0447.
Acetate <=> Acetyl adenylate. ATP + Acetate <=> Diphosphate + Acetyl adenylate (R00316, EC 6.2.1.1). Catalysed by acetyl-CoA synthetase: C770_GR4Chr2742, C770_GR4Chr3423.
Acetyl adenylate <=> Acetyl-CoA. Acetyl adenylate + CoA <=> AMP + Acetyl-CoA (R00236, EC 6.2.1.1). Catalysed by acetyl-CoA synthetase: C770_GR4Chr2742, C770_GR4Chr3423.
Acetaldehyde <=> Acetate. Acetaldehyde + NAD+ + H2O <=> Acetate + NADH + H+ (R00710, EC 1.2.1.3). Catalysed by aldehyde dehydrogenase (NAD+): C770_GR4Chr2605, C770_GR4pC0382, C770_GR4pD0774.
Acetaldehyde <=> Acetate. Acetaldehyde + NADP+ + H2O <=> Acetate + NADPH + H+ (R00711, EC 1.2.1.-). Catalysed by aldehyde dehydrogenase: C770_GR4Chr2456.
Phosphonoacetaldehyde <=> Phosphonoacetate. Phosphonoacetaldehyde + NAD+ + H2O <=> Phosphonoacetate + NADH + H+ (R04251, EC 1.2.1.-). Catalysed by phosphonoacetaldehyde dehydrogenase: C770_GR4pD0606.
Phosphonoacetate <=> Acetate. Phosphonoacetate + H2O <=> Acetate + Orthophosphate (R00318, EC 3.11.1.2). Catalysed by phosphonoacetate hydrolase: C770_GR4pD0607.
Methylphosphonate <=> alpha-D-Ribose 1-methylphosphonate 5-triphosphate. ATP + Methylphosphonate <=> alpha-D-Ribose 1-methylphosphonate 5-triphosphate + Adenine (R10185, EC 2.7.8.37). Catalysed by alpha-D-ribose 1-methylphosphonate 5-triphosphate synthase subunit PhnL: C770_GR4pD0160; alpha-D-ribose 1-methylphosphonate 5-triphosphate synthase subunit PhnI: C770_GR4pD0163; alpha-D-ribose 1-methylphosphonate 5-triphosphate synthase subunit PhnH: C770_GR4pD0164; alpha-D-ribose 1-methylphosphonate 5-triphosphate synthase subunit PhnG: C770_GR4pD0165.
alpha-D-Ribose 1-methylphosphonate 5-triphosphate <=> alpha-D-Ribose 1-methylphosphonate 5-phosphate. alpha-D-Ribose 1-methylphosphonate 5-triphosphate + H2O <=> alpha-D-Ribose 1-methylphosphonate 5-phosphate + Diphosphate (R10186, EC 3.6.1.63). Catalysed by alpha-D-ribose 1-methylphosphonate 5-triphosphate diphosphatase: C770_GR4pD0739.
alpha-D-Ribose 1-methylphosphonate 5-phosphate <=> alpha-D-Ribose 1,2-cyclic phosphate 5-phosphate. alpha-D-Ribose 1-methylphosphonate 5-phosphate + S-Adenosyl-L-methionine + Reduced acceptor <=> alpha-D-Ribose 1,2-cyclic phosphate 5-phosphate + Methane + L-Methionine + 5'-Deoxyadenosine + Acceptor (R10204, EC 4.7.1.1). Catalysed by alpha-D-ribose 1-methylphosphonate 5-phosphate C-P lyase: C770_GR4pD0162.
alpha-D-Ribose 1,2-cyclic phosphate 5-phosphate <=> D-Ribose 1,5-bisphosphate. alpha-D-Ribose 1,2-cyclic phosphate 5-phosphate + H2O <=> D-Ribose 1,5-bisphosphate (R10205, EC 3.1.4.55). Catalysed by phosphoribosyl 1,2-cyclic phosphate phosphodiesterase: C770_GR4Chr1630.
D-Ribose 1,5-bisphosphate <=> 5-Phospho-alpha-D-ribose 1-diphosphate. D-Ribose 1,5-bisphosphate + ATP <=> 5-Phospho-alpha-D-ribose 1-diphosphate + ADP (R06836, EC 2.7.4.23). Catalysed by ribose 1,5-bisphosphokinase: C770_GR4pD0740.
(S)-Lactate <=> Lactoyl-CoA. Lactoyl-CoA + Propanoate <=> (S)-Lactate + Propanoyl-CoA (R01449, EC 2.8.3.1). Catalysed by propionate CoA-transferase: C770_GR4Chr3396, C770_GR4pC0608.
Pyruvate <=> (R)-Lactate. (R)-Lactate + 2 Ferricytochrome c <=> Pyruvate + 2 Ferrocytochrome c + 2 H+ (R00197, EC 1.1.2.4). Catalysed by D-lactate dehydrogenase (cytochrome): C770_GR4Chr2193.
Acetyl phosphate <=> Acetate. Acetyl phosphate + H2O <=> Acetate + Orthophosphate (R00317, EC 3.6.1.7). Catalysed by acylphosphatase: C770_GR4pD0122.
Pyruvate <=> Acetyl-CoA. Pyruvate + CoA + NAD+ <=> Acetyl-CoA + CO2 + NADH + H+ (R00209, EC 1.2.1.104). Catalysed by pyruvate dehydrogenase E1 component subunit alpha: C770_GR4Chr1465; pyruvate dehydrogenase E1 component subunit beta: C770_GR4Chr1466; dihydrolipoyl dehydrogenase: C770_GR4Chr1470, C770_GR4Chr3065, C770_GR4Chr3185; pyruvate dehydrogenase E2 component (dihydrolipoyllysine-residue acetyltransferase): C770_GR4Chr1467.
Pyruvate <=> L-Cysteine. L-Cysteine + H2O <=> Hydrogen sulfide + Pyruvate + Ammonia (R00782, EC 4.4.1.13). Catalysed by cysteine-S-conjugate beta-lyase: C770_GR4Chr1497.
L-Cystine <=> Thiocysteine. L-Cystine + H2O <=> Pyruvate + Ammonia + Thiocysteine (R02408, EC 4.4.1.13). Catalysed by cysteine-S-conjugate beta-lyase: C770_GR4Chr1497.
L-Cysteate <=> 3-Sulfopyruvate. L-Cysteate + 2-Oxoglutarate <=> 3-Sulfopyruvate + L-Glutamate (R02433, EC 2.6.1.1). Catalysed by aspartate aminotransferase: C770_GR4Chr2430, C770_GR4Chr3382.
Pyruvate <=> D-Alanine. D-Alanine + 2-Oxoglutarate <=> Pyruvate + D-Glutamate (R01148, EC 2.6.1.21). Catalysed by D-alanine transaminase: C770_GR4Chr1483, C770_GR4pC1394.
D-Alanine <=> D-Alanyl-D-alanine. ATP + 2 D-Alanine <=> ADP + Orthophosphate + D-Alanyl-D-alanine (R01150, EC 6.3.2.4). Catalysed by D-alanine-D-alanine ligase: C770_GR4Chr2227.
Pyruvate <=> D-Alanine. D-Amino acid + Pyruvate <=> 2-Oxo acid + D-Alanine (R01344, EC 2.6.1.21). Catalysed by D-alanine transaminase: C770_GR4Chr1483, C770_GR4pC1394.
Pyruvate <=> Mercaptopyruvate. Mercaptopyruvate + Thioredoxin <=> Hydrogen sulfide + Pyruvate + Thioredoxin disulfide (R03105, EC 2.8.1.2). Catalysed by thiosulfate/3-mercaptopyruvate sulfurtransferase: C770_GR4Chr1658, C770_GR4pD0597.
Pyruvate <=> Acetate. Pyruvate + Ubiquinone + H2O <=> Acetate + Ubiquinol + CO2 (R03145, EC 1.2.5.1). Catalysed by pyruvate dehydrogenase (quinone): C770_GR4pD1498.
3-Sulfinylpyruvate <=> 3-Sulfino-L-alanine. 3-Sulfino-L-alanine + 2-Oxoglutarate <=> 3-Sulfinylpyruvate + L-Glutamate (R02619, EC 2.6.1.1). Catalysed by aspartate aminotransferase: C770_GR4Chr2430, C770_GR4Chr3382.
L-Cysteine + [Enzyme]-cysteine <=> [Enzyme]-S-sulfanylcysteine. [Enzyme]-cysteine + L-Cysteine <=> [Enzyme]-S-sulfanylcysteine + L-Alanine (R07460, EC 2.8.1.7). Catalysed by cysteine desulfurase: C770_GR4Chr1788.
Sulfoacetaldehyde <=> Acetyl phosphate. Sulfoacetaldehyde + Orthophosphate <=> Acetyl phosphate + Sulfite (R05651, EC 2.3.3.15). Catalysed by sulfoacetaldehyde acetyltransferase: C770_GR4pD0615.
Taurine <=> Sulfoacetaldehyde. Taurine + H2O + 2 Ferricytochrome c <=> Sulfoacetaldehyde + Ammonia + 2 Ferrocytochrome c + 2 H+ (R01685, EC 1.4.2.-). Catalysed by taurine dehydrogenase small subunit: C770_GR4pD0617; taurine dehydrogenase large subunit: C770_GR4pD0616.
Mercaptopyruvate <=> L-Cysteine. L-Cysteine + 2-Oxoglutarate <=> Mercaptopyruvate + Glutamate (R00896, EC 2.6.1.1). Catalysed by aspartate aminotransferase: C770_GR4Chr2430, C770_GR4Chr3382.
Methylglyoxal <=> Hydroxyacetone. Methylglyoxal + NADH + H+ <=> Hydroxyacetone + NAD+ (R10718, EC 1.1.1.-). Catalysed by methylglyoxal reductase: C770_GR4pD1117.
Phosphoenolpyruvate <=> Pyruvate. Nucleoside triphosphate + Pyruvate <=> NDP + Phosphoenolpyruvate (R02320, EC 2.7.1.40). Catalysed by pyruvate kinase: C770_GR4Chr2916.
Phosphoenolpyruvate <=> Enolpyruvoyl-2-diphospho-5'-guanosine. Phosphoenolpyruvate + GTP <=> Enolpyruvoyl-2-diphospho-5'-guanosine + Diphosphate (R12646, EC 2.7.7.105). Catalysed by 2-phospho-L-lactate/phosphoenolpyruvate guanylyltransferase: C770_GR4pC0060.
Enolpyruvoyl-2-diphospho-5'-guanosine <=> Dehydro coenzyme F420-0. Enolpyruvoyl-2-diphospho-5'-guanosine + 7,8-Didemethyl-8-hydroxy-5-deazariboflavin <=> GMP + Dehydro coenzyme F420-0 (R12648, EC 2.7.8.28). Catalysed by LPPG:FO 2-phospho-L-lactate transferase: C770_GR4pC0059.
Oxaloacetate <=> L-Aspartate. L-Aspartate + H2O + Oxygen <=> Oxaloacetate + Ammonia + Hydrogen peroxide (R00357, EC 1.4.3.16). Catalysed by L-aspartate oxidase: C770_GR4Chr1103.
Glyoxylate <=> Glycolate. Glycolate + NAD+ <=> Glyoxylate + NADH + H+ (R00717, EC 1.1.1.26). Catalysed by glyoxylate reductase: C770_GR4Chr0177.
2-Oxoglutarate <=> Succinyl-CoA. 2-Oxoglutarate + CoA + NAD+ <=> Succinyl-CoA + CO2 + NADH + H+ (R08549, EC 1.2.1.105). Catalysed by 2-oxoglutarate dehydrogenase E1 component: C770_GR4Chr3190; dihydrolipoyl dehydrogenase: C770_GR4Chr1470, C770_GR4Chr3065, C770_GR4Chr3185; 2-oxoglutarate dehydrogenase E2 component (dihydrolipoamide succinyltransferase): C770_GR4Chr3189, C770_GR4pD0029.
D-Glutamate <=> D-Glutamine. D-Glutamine + H2O <=> D-Glutamate + Ammonia (R01579, EC 3.5.1.2). Catalysed by glutaminase: C770_GR4Chr1837; phosphoribosylformylglycinamidine synthase subunit PurQ / glutaminase: C770_GR4Chr1825.
Long-chain acyl-[acyl-carrier protein] <=> 5'-Methylthioadenosine. Acyl-[acyl-carrier protein] + S-Adenosyl-L-methionine <=> Acyl-carrier protein + 5'-Methylthioadenosine + N-Acyl-L-homoserine lactone (R08940, EC 2.3.1.184). Catalysed by acyl homoserine lactone synthase: C770_GR4Chr1894.
Succinate semialdehyde <=> 2,4-Dihydroxyhept-2-enedioate. Succinate semialdehyde + Pyruvate <=> 2,4-Dihydroxyhept-2-enedioate (R01647, EC 4.1.2.52). Catalysed by 4-hydroxy-2-oxoheptanedioate aldolase: C770_GR4Chr0016.
2-Hydroxy-6-oxoocta-2,4,7-trienoate <=> 3-Vinylcatechol. 3-Vinylcatechol + Oxygen <=> 2-Hydroxy-6-oxoocta-2,4,7-trienoate (R05404, EC 1.13.11.2). Catalysed by catechol 2,3-dioxygenase: C770_GR4Chr0989.
2-Methylpropanoyl-CoA <=> 2-Methylprop-2-enoyl-CoA. 2-Methylpropanoyl-CoA + Acceptor <=> 2-Methylprop-2-enoyl-CoA + Reduced acceptor (R02661, EC 1.3.8.7). Catalysed by acyl-CoA dehydrogenase: C770_GR4Chr2310.
2-Methylprop-2-enoyl-CoA <=> (S)-3-Hydroxyisobutyryl-CoA. 2-Methylprop-2-enoyl-CoA + H2O <=> (S)-3-Hydroxyisobutyryl-CoA (R04224, EC 4.2.1.17). Catalysed by enoyl-CoA hydratase: C770_GR4Chr0375; 3-hydroxyacyl-CoA dehydrogenase / enoyl-CoA hydratase / 3-hydroxybutyryl-CoA epimerase: C770_GR4Chr0529.
(S)-3-Hydroxyisobutyrate <=> (S)-Methylmalonate semialdehyde. (S)-3-Hydroxyisobutyrate + NAD+ <=> (S)-Methylmalonate semialdehyde + NADH + H+ (R05066, EC 1.1.1.31). Catalysed by 3-hydroxyisobutyrate dehydrogenase: C770_GR4pD0173.
(S)-Methylmalonate semialdehyde <=> Propanoyl-CoA. (S)-Methylmalonate semialdehyde + CoA + NAD+ <=> Propanoyl-CoA + CO2 + NADH + H+ (R00935, EC 1.2.1.27). Catalysed by malonate-semialdehyde dehydrogenase (acetylating) / methylmalonate-semialdehyde dehydrogenase: C770_GR4Chr0716.
(S)-Methylmalonate semialdehyde <=> Methylmalonate. (S)-Methylmalonate semialdehyde + NAD+ + H2O <=> Methylmalonate + NADH + H+ (R03869, EC 1.2.1.3). Catalysed by aldehyde dehydrogenase (NAD+): C770_GR4Chr2605, C770_GR4pC0382, C770_GR4pD0774.
(S)-Methylmalonate semialdehyde <=> L-3-Aminoisobutanoate. L-Alanine + (S)-Methylmalonate semialdehyde <=> Pyruvate + L-3-Aminoisobutanoate (R04187, EC 2.6.1.18). Catalysed by beta-alanine--pyruvate transaminase: C770_GR4Chr2507, C770_GR4Chr3385.
2-Methylpropanoyl-CoA <=> [Dihydrolipoyllysine-residue (2-methylpropanoyl)transferase] S-(2-methylpropanoyl)dihydrolipoyllysine. 2-Methylpropanoyl-CoA + Enzyme N6-(dihydrolipoyl)lysine <=> CoA + [Dihydrolipoyllysine-residue (2-methylpropanoyl)transferase] S-(2-methylpropanoyl)dihydrolipoyllysine (R02662, EC 2.3.1.168). Catalysed by 2-oxoisovalerate dehydrogenase E2 component (dihydrolipoyl transacylase): C770_GR4Chr3064.
Phenylpyruvate <=> 2-Hydroxyphenylacetate. Phenylpyruvate + Oxygen <=> 2-Hydroxyphenylacetate + CO2 (R01372, EC 1.13.11.27). Catalysed by 4-hydroxyphenylpyruvate dioxygenase: C770_GR4Chr3072.
D-Phenylalanine <=> Phenylpyruvate. D-Phenylalanine + 2-Oxoglutarate <=> Phenylpyruvate + D-Glutamate (R01582, EC 2.6.1.21). Catalysed by D-alanine transaminase: C770_GR4Chr1483, C770_GR4pC1394.
2-Phenylacetamide <=> Phenylacetic acid. 2-Phenylacetamide + H2O <=> Phenylacetic acid + Ammonia (R02540, EC 3.5.1.4). Catalysed by amidase: C770_GR4pC0020, C770_GR4pC0624.
3-Fumarylpyruvate <=> Fumarate + Pyruvate. 3-Fumarylpyruvate + H2O <=> Fumarate + Pyruvate (R01085, EC 3.7.1.20). Catalysed by fumarylpyruvate hydrolase: C770_GR4Chr1964.
L-Phenylalanine <=> 2-Phenylacetamide. L-Phenylalanine + Oxygen <=> 2-Phenylacetamide + CO2 (R00698, EC 1.11.1.21). Catalysed by catalase-peroxidase: C770_GR4pC0013.
L-Tyrosine + 3,4-Dihydroxy-L-phenylalanine <=> Dopaquinone. 3,4-Dihydroxy-L-phenylalanine + L-Tyrosine + Oxygen <=> Dopaquinone + 3,4-Dihydroxy-L-phenylalanine + H2O (R02078, EC 1.14.18.1). Catalysed by tyrosinase: C770_GR4pB025.
Mandelonitrile <=> Prunasin. Prunasin + H2O <=> Mandelonitrile + D-Glucose (R02558, EC 3.2.1.21). Catalysed by beta-glucosidase: C770_GR4Chr3019.
Prunasin <=> Amygdalin. Prunasin + D-Glucose <=> Amygdalin + H2O (R02985, EC 3.2.1.21). Catalysed by beta-glucosidase: C770_GR4Chr3019.
Quercetin <=> Isoquercitrin. Isoquercitrin + H2O <=> Quercetin + beta-D-Glucose (R13065, EC 3.2.1.21). Catalysed by beta-glucosidase: C770_GR4Chr3019.
4-Coumaryl alcohol <=> p-Hydroxyphenyl lignin (R04007, EC 1.11.1.21). Catalysed by catalase-peroxidase: C770_GR4pC0013.
Coniferyl alcohol <=> Guaiacyl lignin (R02596, EC 1.11.1.21). Catalysed by catalase-peroxidase: C770_GR4pC0013.
Sinapyl alcohol <=> Syringyl lignin (R03919, EC 1.11.1.21). Catalysed by catalase-peroxidase: C770_GR4pC0013.
Itaconate <=> Itaconyl-CoA. ATP + Itaconate + CoA <=> ADP + Orthophosphate + Itaconyl-CoA (R02404, EC 6.2.1.5). Catalysed by succinyl-CoA synthetase alpha subunit: C770_GR4Chr3191; succinyl-CoA synthetase beta subunit: C770_GR4Chr3192.
Glycerone phosphate <=> Methylglyoxal. Glycerone phosphate <=> Methylglyoxal + Orthophosphate (R01016, EC 4.2.3.3). Catalysed by methylglyoxal synthase: C770_GR4Chr0164.
2-Deoxy-5-keto-D-gluconic acid 6-phosphate <=> 2-Deoxy-5-keto-D-gluconic acid. 2-Deoxy-5-keto-D-gluconic acid + ATP <=> 2-Deoxy-5-keto-D-gluconic acid 6-phosphate + ADP (R05661, EC 2.7.1.92). Catalysed by 5-dehydro-2-deoxygluconokinase: C770_GR4Chr0362.
D-Fructose 6-phosphate <=> D-Fructose 1,6-bisphosphate. Diphosphate + D-Fructose 6-phosphate <=> Orthophosphate + D-Fructose 1,6-bisphosphate (R00764, EC 2.7.1.90). Catalysed by diphosphate-dependent phosphofructokinase: C770_GR4Chr2247.
D-Ribulose 5-phosphate <=> D-Ribulose. ATP + D-Ribulose <=> ADP + D-Ribulose 5-phosphate (R01526, EC 2.7.1.47). Catalysed by D-ribulokinase: C770_GR4Chr2540; D-ribulokinase: C770_GR4Chr2288.
GTP <=> GMP. GTP + H2O <=> GMP + Diphosphate (R00426, EC 3.6.1.9). Catalysed by nucleoside triphosphate diphosphatase: C770_GR4Chr1486.
GTP <=> Guanosine 3'-diphosphate 5'-triphosphate. ATP + GTP <=> AMP + Guanosine 3'-diphosphate 5'-triphosphate (R00429, EC 2.7.6.5). Catalysed by GTP diphosphokinase / guanosine-3',5'-bis(diphosphate) 3'-diphosphatase: C770_GR4Chr1073.
Guanosine 3'-diphosphate 5'-triphosphate <=> Guanosine 3',5'-bis(diphosphate). Guanosine 3'-diphosphate 5'-triphosphate + H2O <=> Guanosine 3',5'-bis(diphosphate) + Orthophosphate (R03409, EC 3.6.1.11, 3.6.1.40). Catalysed by exopolyphosphatase / guanosine-5'-triphosphate,3'-diphosphate pyrophosphatase: C770_GR4Chr0751, C770_GR4Chr1197.
Guanosine 3',5'-bis(diphosphate) <=> GDP. Guanosine 3',5'-bis(diphosphate) + H2O <=> GDP + Diphosphate (R00336, EC 3.1.7.2). Catalysed by GTP diphosphokinase / guanosine-3',5'-bis(diphosphate) 3'-diphosphatase: C770_GR4Chr1073.
GDP <=> GTP. GTP + Pyruvate <=> GDP + Phosphoenolpyruvate (R00430, EC 2.7.1.40). Catalysed by pyruvate kinase: C770_GR4Chr2916.
GTP <=> 3',5'-Cyclic GMP. GTP <=> 3',5'-Cyclic GMP + Diphosphate (R00434, EC 4.6.1.1). Catalysed by adenylate cyclase: C770_GR4Chr0269, C770_GR4Chr0481, C770_GR4Chr0584, C770_GR4Chr1199, C770_GR4Chr2016, C770_GR4Chr2553, C770_GR4Chr2895, C770_GR4Chr2986, C770_GR4Chr3132, C770_GR4pA083, C770_GR4pA175, C770_GR4pC0023, C770_GR4pC0140, C770_GR4pC0142, C770_GR4pC0246, C770_GR4pC0510, C770_GR4pC0882, C770_GR4pC1215, C770_GR4pD0149, C770_GR4pD0203, C770_GR4pD0817, C770_GR4pD1074, C770_GR4pD1296.
Guanine <=> GMP. GMP + Diphosphate <=> Guanine + 5-Phospho-alpha-D-ribose 1-diphosphate (R01229, EC 2.4.2.22, 2.4.2.8). Catalysed by hypoxanthine phosphoribosyltransferase: C770_GR4Chr2765; xanthine phosphoribosyltransferase: C770_GR4Chr1676.
Xanthine <=> Xanthosine 5'-phosphate. Xanthosine 5'-phosphate + Diphosphate <=> Xanthine + 5-Phospho-alpha-D-ribose 1-diphosphate (R02142, EC 2.4.2.22, 2.4.2.8). Catalysed by hypoxanthine phosphoribosyltransferase: C770_GR4Chr2765; xanthine phosphoribosyltransferase: C770_GR4Chr1676.
Xanthosine 5'-phosphate <=> Xanthosine. Xanthosine 5'-phosphate + H2O <=> Xanthosine + Orthophosphate (R02719, EC 3.1.3.5). Catalysed by 5'/3'-nucleotidase: C770_GR4Chr1552; 5'-nucleotidase / UDP-sugar diphosphatase: C770_GR4Chr2929.
Xanthosine <=> Xanthine. Xanthosine + Orthophosphate <=> Xanthine + alpha-D-Ribose 1-phosphate (R02297, EC 2.4.2.1). Catalysed by purine-nucleoside phosphorylase: C770_GR4Chr0136.
dGTP <=> dGMP. dGTP + H2O <=> dGMP + Diphosphate (R01855, EC 3.6.1.-). Catalysed by XTP/dITP diphosphohydrolase: C770_GR4Chr0383.
dGTP <=> Deoxyguanosine. dGTP + H2O <=> Deoxyguanosine + Triphosphate (R01856, EC 3.1.5.1). Catalysed by dGTPase: C770_GR4Chr1541.
Deoxyguanosine <=> dGMP. dGMP + H2O <=> Deoxyguanosine + Orthophosphate (R01968, EC 3.1.3.5, 3.1.3.89). Catalysed by 5'/3'-nucleotidase: C770_GR4Chr1552; 5'-nucleotidase: C770_GR4Chr1112; 5'-nucleotidase / UDP-sugar diphosphatase: C770_GR4Chr2929.
Deoxyguanosine <=> Guanine. Deoxyguanosine + Orthophosphate <=> Guanine + 2-Deoxy-D-ribose 1-phosphate (R01969, EC 2.4.2.1). Catalysed by purine-nucleoside phosphorylase: C770_GR4Chr0136.
Dihydrofolate <=> Folate. Dihydrofolate + NAD+ <=> Folate + NADH + H+ (R02235, EC 1.5.1.3). Catalysed by dihydrofolate reductase: C770_GR4Chr2179.
Folate <=> Tetrahydrofolate. Tetrahydrofolate + 2 NAD+ <=> Folate + 2 NADH + 2 H+ (R00937, EC 1.5.1.3). Catalysed by dihydrofolate reductase: C770_GR4Chr2179.
Tetrahydrofolate <=> 10-Formyltetrahydrofolate. 10-Formyltetrahydrofolate + H2O <=> Formate + Tetrahydrofolate (R00944, EC 3.5.1.10). Catalysed by formyltetrahydrofolate deformylase: C770_GR4Chr0105, C770_GR4Chr3066.
Folinic acid <=> 5,10-Methenyltetrahydrofolate. ATP + Folinic acid + H+ <=> ADP + Orthophosphate + 5,10-Methenyltetrahydrofolate (R02301, EC 6.3.3.2). Catalysed by 5-formyltetrahydrofolate cyclo-ligase: C770_GR4Chr0083, C770_GR4Chr2883.
Tetrahydrofolate <=> 10-Formyltetrahydrofolate. L-Methionyl-tRNA + 10-Formyltetrahydrofolate <=> Tetrahydrofolate + N-Formylmethionyl-tRNA (R03940, EC 2.1.2.9). Catalysed by methionyl-tRNA formyltransferase: C770_GR4Chr0429.
Tetrahydrofolate <=> 5,10-Methenyltetrahydrofolate. 5'-Phosphoribosylglycinamide + 5,10-Methenyltetrahydrofolate + H2O <=> 5'-Phosphoribosyl-N-formylglycinamide + Tetrahydrofolate (R04326, EC 2.1.2.2). Catalysed by phosphoribosylglycinamide formyltransferase 1: C770_GR4Chr1192.
Folate <=> Tetrahydrofolate. Tetrahydrofolate + 2 NADP+ <=> Folate + 2 NADPH + 2 H+ (R00940, EC 1.5.1.3). Catalysed by dihydrofolate reductase: C770_GR4Chr2179.
Dihydrofolate <=> Folate. Dihydrofolate + NADP+ <=> Folate + NADPH + H+ (R02236, EC 1.5.1.3). Catalysed by dihydrofolate reductase: C770_GR4Chr2179.
L-Methionine <=> Methanethiol. O-Acetyl-L-homoserine + Methanethiol <=> L-Methionine + Acetate (R00651, EC 2.5.1.49). Catalysed by O-acetylhomoserine (thiol)-lyase: C770_GR4Chr1263.
Thiosulfate <=> Sulfite. Thiosulfate + Cyanide ion <=> Sulfite + Thiocyanate (R01931, EC 2.8.1.1). Catalysed by thiosulfate/3-mercaptopyruvate sulfurtransferase: C770_GR4Chr1658, C770_GR4pD0597.
AMP <=> Adenine. AMP + H2O <=> Adenine + D-Ribose 5-phosphate (R00182, EC 3.2.2.4). Catalysed by AMP nucleosidase: C770_GR4Chr1049.
Adenosine <=> Adenine. Adenosine + Orthophosphate <=> Adenine + alpha-D-Ribose 1-phosphate (R01561, EC 2.4.2.1). Catalysed by purine-nucleoside phosphorylase: C770_GR4Chr0136; purine-nucleoside/S-methyl-5'-thioadenosine phosphorylase / adenosine deaminase: C770_GR4Chr2450.
AMP <=> Adenine. AMP + Diphosphate <=> Adenine + 5-Phospho-alpha-D-ribose 1-diphosphate (R00190, EC 2.4.2.7). Catalysed by adenine phosphoribosyltransferase: C770_GR4Chr2466.
ATP <=> AMP. ATP + H2O <=> AMP + Diphosphate (R00087, EC 3.6.1.9). Catalysed by nucleoside triphosphate diphosphatase: C770_GR4Chr1486.
ATP <=> 3',5'-Cyclic AMP. ATP <=> 3',5'-Cyclic AMP + Diphosphate (R00089, EC 4.6.1.1). Catalysed by adenylate cyclase: C770_GR4Chr0269, C770_GR4Chr0481, C770_GR4Chr0584, C770_GR4Chr1199, C770_GR4Chr2016, C770_GR4Chr2553, C770_GR4Chr2895, C770_GR4Chr2986, C770_GR4Chr3132, C770_GR4pA083, C770_GR4pA175, C770_GR4pC0023, C770_GR4pC0140, C770_GR4pC0142, C770_GR4pC0246, C770_GR4pC0510, C770_GR4pC0882, C770_GR4pC1215, C770_GR4pD0149, C770_GR4pD0203, C770_GR4pD0817, C770_GR4pD1074, C770_GR4pD1296.
3',5'-Cyclic AMP <=> AMP. 3',5'-Cyclic AMP + H2O <=> AMP (R00191, EC 3.1.4.53). Catalysed by 3',5'-cyclic-AMP phosphodiesterase: C770_GR4Chr0478.
dATP <=> dADP. dATP + Pyruvate <=> dADP + Phosphoenolpyruvate (R01138, EC 2.7.1.40). Catalysed by pyruvate kinase: C770_GR4Chr2916.
dADP <=> dAMP. ATP + dAMP <=> ADP + dADP (R01547, EC 2.7.4.3). Catalysed by adenylate kinase: C770_GR4Chr1394.
dAMP <=> Deoxyadenosine. dAMP + H2O <=> Deoxyadenosine + Orthophosphate (R02088, EC 3.1.3.5, 3.1.3.89). Catalysed by 5'/3'-nucleotidase: C770_GR4Chr1552; 5'-nucleotidase: C770_GR4Chr1112; 5'-nucleotidase / UDP-sugar diphosphatase: C770_GR4Chr2929.
Deoxyadenosine <=> Deoxyinosine. Deoxyadenosine + H2O <=> Deoxyinosine + Ammonia (R02556, EC 3.5.4.4). Catalysed by adenosine deaminase: C770_GR4Chr0139.
Deoxyadenosine <=> Adenine. Deoxyadenosine + Orthophosphate <=> Adenine + 2-Deoxy-D-ribose 1-phosphate (R02557, EC 2.4.2.1). Catalysed by purine-nucleoside phosphorylase: C770_GR4Chr0136.
Sulfite <=> Sulfate. Sulfite + Oxygen + H2O <=> Sulfate + Hydrogen peroxide (R00533, EC 1.8.3.1). Catalysed by sulfite oxidase: C770_GR4Chr2959.
